Clostridium sp. SS2/1 (cgj-tang/MAMBO_MCMC_run): Nucleotide Metabolism
Organism: Clostridium sp. SS2/1
3 reactions and 3 genes.
The model file names no subsystems; reactions are grouped by the subsystem or pathway that their identifiers have in BiGG, VMH, KEGG or MetaCyc, so a group may be only a fragment of its pathway.

1. adenylate kinase (Inorganic triphosphate), EC 2.7.4.3
   AMP + triphosphate(5-) ⇌ ADP + Diphosphate  (cytosol)
   Genes: 0000000.0.peg.2096 [g55]

2. Phosphoribosylaminoimidazole carboxylase, EC 4.1.1.21
   5-amino-1-(5-phospho-D-ribosyl)imidazole + ATP + Bicarbonate → 5-amino-1-(5-phospho-D-ribosyl)imidazole-4-carboxylate + ADP + proton + hydrogenphosphate  (cytosol)
   Genes: 411484.7.peg.1283 [g69]

3. CTP synthase (NH3), EC 6.3.4.2
   ATP + Ammonium + UTP → ADP + CTP + 2 proton + hydrogenphosphate  (cytosol)
   Genes: 0000000.0.peg.127 [g175]